Penicillin and cephalosporin biosynthesis - Sphingobacterium sp. CZ-2
KEGG pathway sphz00311
Organism: Sphingobacterium sp. CZ-2 (Prokaryotes > Bacteria > Bacteroidota > Sphingobacterium)
Genes are placed on KEGG's reference pathway by orthology. The organism may not use every step.
Class: Metabolism > Biosynthesis of other secondary metabolites

Penicillins (Penams) and cephalosporins (cephems) are beta-lactam antibiotics containing 6-aminopenicillanate (6-APA) and 7-aminocephalosporanate (7-ACA) nuclei, respectively. 6-APA and 7-ACA are key intermediates for a variety of semisynthetic penicillin and cephalosporin derivatives. Penicillins are produced only by fungi, while cephalosporins (including cephamycins) are produced by fungi and bacteria. Both antibiotics are synthesized from L-2-aminoadipate, L-cysteine and L-valine through a common pathway. It starts with the condensation of these three amino acids by the non-ribosomal peptide synthetase to form the tripeptide delta-(L-2-aminoadipyl)-L-cysteinyl-D-valine (ACV). The linear ACV tripeptide is then converted to bicyclic isopenicillin N by isopenicillin N synthase, in which the beta-lactam ring is formed. Isopenicillin N is the branch point of penicillin and cephalosporin pathways.

Reactions:
* Cephalosporin C => Deacetylcephalosporin C. Cephalosporin C + H2O <=> Deacetylcephalosporin C + Acetate (R03062, EC 3.1.1.41). Catalysed by cephalosporin-C deacetylase: E3D81_14400.
* Penicillin => Penicilloic acid. Penicillin + H2O <=> Penicilloic acid (R06363, EC 3.5.2.6). Catalysed by beta-lactamase class A: bla (E3D81_14365).
